Microbial metabolism in diverse environments - Algicella marina (part 2 of 2)
KEGG pathway amaq01120
Organism: Algicella marina (Prokaryotes > Bacteria > Alphaproteobacteria > Algicella)
The steps and any description are KEGG's general ones. This genome's genes are matched to them by orthology.

[Further reactions]
* Pyruvate <=> Acetyl-CoA. Pyruvate + CoA + NAD+ <=> Acetyl-CoA + CO2 + NADH + H+ (R00209, EC 1.2.1.104). Catalysed by pyruvate dehydrogenase E1 component subunit alpha: pdhA (GO499_04870); pyruvate dehydrogenase E1 component subunit beta: GO499_04865; pyruvate dehydrogenase E1 component: GO499_09630; dihydrolipoyl dehydrogenase: lpdA (GO499_05375), GO499_14405; pyruvate dehydrogenase E2 component (dihydrolipoyllysine-residue acetyltransferase): GO499_04860.
* Pyruvate + Succinate semialdehyde <=> 2,4-Dihydroxyhept-2-enedioate. Succinate semialdehyde + Pyruvate <=> 2,4-Dihydroxyhept-2-enedioate (R01647, EC 4.1.2.52). Catalysed by 4-hydroxy-2-oxoheptanedioate aldolase: GO499_03585.
* Succinate semialdehyde <=> Succinate. Succinate semialdehyde + NAD+ + H2O <=> Succinate + NADH + H+ (R00713, EC 1.2.1.16). Catalysed by succinate-semialdehyde dehydrogenase / glutarate-semialdehyde dehydrogenase: GO499_17720.
* Succinate semialdehyde <=> Succinate. Succinate semialdehyde + NADP+ + H2O <=> Succinate + NADPH + H+ (R00714, EC 1.2.1.16, 1.2.1.79). Catalysed by succinate-semialdehyde dehydrogenase / glutarate-semialdehyde dehydrogenase: GO499_17720.
* (S)-3-Hydroxybutanoyl-CoA <=> Acetoacetyl-CoA. (S)-3-Hydroxybutanoyl-CoA + NADP+ <=> Acetoacetyl-CoA + NADPH + H+ (R01976, EC 1.1.1.157). Catalysed by 3-hydroxybutyryl-CoA dehydrogenase: GO499_18945.
* Oxaloacetate + Glycine <=> Glyoxylate + L-Aspartate. Glycine + Oxaloacetate <=> Glyoxylate + L-Aspartate (R00373, EC 2.6.1.35). Catalysed by glycine---oxaloacetate transaminase: GO499_17955.
* L-Glutamate <=> L-Glutamine. 2 L-Glutamate + NADP+ <=> L-Glutamine + 2-Oxoglutarate + NADPH + H+ (R00114, EC 1.4.1.13). Catalysed by glutamate synthase (NADPH) large chain: gltB; glutamate synthase (NADPH) small chain: GO499_15815.
* L-Glutamate <=> 2-Oxoglutarate. L-Glutamate + NAD+ + H2O <=> 2-Oxoglutarate + Ammonia + NADH + H+ (R00243, EC 1.4.1.3). Catalysed by glutamate dehydrogenase (NAD(P)+): GO499_01530.
* 2-Oxoglutarate <=> Succinyl-CoA. 2-Oxoglutarate + CoA + NAD+ <=> Succinyl-CoA + CO2 + NADH + H+ (R08549, EC 1.2.1.105). Catalysed by 2-oxoglutarate dehydrogenase E1 component: GO499_14390; dihydrolipoyl dehydrogenase: lpdA, GO499_14405; 2-oxoglutarate dehydrogenase E2 component (dihydrolipoamide succinyltransferase): odhB (GO499_14395).
* 4-Aminobutanoate <=> Succinate semialdehyde. 4-Aminobutanoate + 2-Oxoglutarate <=> Succinate semialdehyde + L-Glutamate (R01648, EC 2.6.1.19). Catalysed by 4-aminobutyrate aminotransferase / (S)-3-amino-2-methylpropionate transaminase / 5-aminovalerate transaminase: gabT.
* 4-Aminobutanoate <=> Succinate semialdehyde. 4-Aminobutanoate + Pyruvate <=> Succinate semialdehyde + L-Alanine (R10178, EC 2.6.1.96). Catalysed by 4-aminobutyrate---pyruvate transaminase: GO499_01875.
* L-Glutamate <=> L-Glutamyl-tRNA(Glu). tRNA(Glu) + L-Glutamate + ATP <=> L-Glutamyl-tRNA(Glu) + Diphosphate + AMP (R05578, EC 6.1.1.17). Catalysed by glutamyl-tRNA synthetase: GO499_05715, GO499_09930.
* 5-Aminolevulinate <=> Porphobilinogen. 2 5-Aminolevulinate <=> Porphobilinogen + 2 H2O (R00036, EC 4.2.1.24). Catalysed by porphobilinogen synthase: hemB (GO499_05445).
* Porphobilinogen <=> Hydroxymethylbilane. 4 Porphobilinogen + H2O <=> Hydroxymethylbilane + 4 Ammonia (R00084, EC 2.5.1.61). Catalysed by hydroxymethylbilane synthase: hemC (GO499_15405).
* Uroporphyrinogen III <=> Precorrin 2. 2 S-Adenosyl-L-methionine + Uroporphyrinogen III <=> 2 S-Adenosyl-L-homocysteine + Precorrin 2 (R03194, EC 2.1.1.107). Catalysed by uroporphyrin-III C-methyltransferase / precorrin-2 dehydrogenase / sirohydrochlorin ferrochelatase: cobA (GO499_15040), cobA (GO499_17580); uroporphyrin-III C-methyltransferase: cobA (GO499_11335).
* Precorrin 2 <=> Sirohydrochlorin. Precorrin 2 + NAD+ <=> Sirohydrochlorin + NADH + H+ (R03947, EC 1.3.1.76). Catalysed by uroporphyrin-III C-methyltransferase / precorrin-2 dehydrogenase / sirohydrochlorin ferrochelatase: cobA.
* 3-Phospho-D-glycerate <=> 3-Phosphonooxypyruvate. 3-Phospho-D-glycerate + NAD+ <=> 3-Phosphonooxypyruvate + NADH + H+ (R01513, EC 1.1.1.95). Catalysed by D-3-phosphoglycerate dehydrogenase / 2-oxoglutarate reductase: GO499_07270.
* D-Ribose 5-phosphate <=> 5-Phospho-alpha-D-ribose 1-diphosphate. ATP + D-Ribose 5-phosphate <=> AMP + 5-Phospho-alpha-D-ribose 1-diphosphate (R01049, EC 2.7.6.1). Catalysed by ribose-phosphate pyrophosphokinase: prs (GO499_14050).
* D-Lysine <=> 6-Amino-2-oxohexanoate. D-Lysine + 2-Oxo acid <=> 6-Amino-2-oxohexanoate + D-Amino acid (R02851, EC 2.6.1.21). Catalysed by D-alanine transaminase: GO499_19150.
* L-Serine <=> O-Acetyl-L-serine. L-Serine + Acetyl-CoA <=> O-Acetyl-L-serine + CoA (R00586, EC 2.3.1.30). Catalysed by serine O-acetyltransferase: cysE (GO499_04845).
* Hydrogen sulfide + O-Acetyl-L-serine <=> Acetate + L-Cysteine. O-Acetyl-L-serine + Hydrogen sulfide <=> L-Cysteine + Acetate (R00897, EC 2.5.1.47). Catalysed by cysteine synthase: GO499_09735.
* L-Serine <=> 5,10-Methylenetetrahydromethanopterin. L-Serine + 5,6,7,8-Tetrahydromethanopterin <=> 5,10-Methylenetetrahydromethanopterin + Glycine + H2O (R09099, EC 2.1.2.1). Catalysed by glycine hydroxymethyltransferase: GO499_10445.
* 2-Phospho-D-glycerate <=> 3-Phospho-D-glycerate (R01518, EC 5.4.2.12). Catalysed by 2,3-bisphosphoglycerate-independent phosphoglycerate mutase: GO499_13690.
* alpha-D-Glucose 6-phosphate <=> beta-D-Fructose 6-phosphate (R02740, EC 5.3.1.9). Catalysed by glucose-6-phosphate isomerase: GO499_17045.
* Homogentisate <=> 4-Maleylacetoacetate. Homogentisate + Oxygen <=> 4-Maleylacetoacetate (R02519, EC 1.13.11.5). Catalysed by homogentisate 1,2-dioxygenase: GO499_10145.
* Benzene-1,2,4-triol <=> 2-Maleylacetate. Benzene-1,2,4-triol + Oxygen <=> 2-Maleylacetate (R03891, EC 1.13.11.37). Catalysed by hydroxyquinol 1,2-dioxygenase: GO499_01025.
* Benzene-1,2,4-triol <=> 3-Hydroxy-cis,cis-muconate. Benzene-1,2,4-triol + Oxygen <=> 3-Hydroxy-cis,cis-muconate (R04061, EC 1.13.11.37). Catalysed by hydroxyquinol 1,2-dioxygenase: GO499_01025.
* 3-Fumarylpyruvate <=> Fumarate + Pyruvate. 3-Fumarylpyruvate + H2O <=> Fumarate + Pyruvate (R01085, EC 3.7.1.20). Catalysed by fumarylpyruvate hydrolase: GO499_08175.
* 3,4-Dihydroxybenzoate <=> 3-Carboxy-cis,cis-muconate. 3,4-Dihydroxybenzoate + Oxygen <=> 3-Carboxy-cis,cis-muconate (R01631, EC 1.13.11.3). Catalysed by protocatechuate 3,4-dioxygenase, alpha subunit: pcaG (GO499_01075); protocatechuate 3,4-dioxygenase, beta subunit: pcaH (GO499_01070).
* Formate <=> CO2. Formate + NAD+ <=> H+ + CO2 + NADH (R00519, EC 1.17.1.9). Catalysed by formate dehydrogenase major subunit: GO499_03600, GO499_08745; formate dehydrogenase iron-sulfur subunit: GO499_08740; formate dehydrogenase beta subunit: GO499_03605.
* 4-Hydroxybenzoate <=> 3,4-Dihydroxybenzoate. 4-Hydroxybenzoate + Oxygen + NADPH + H+ <=> 3,4-Dihydroxybenzoate + NADP+ + H2O (R01298, EC 1.14.13.2). Catalysed by p-hydroxybenzoate 3-monooxygenase: pobA (GO499_06080).
* 2,3-Dihydroxytoluene <=> 2-Hydroxy-6-keto-2,4-heptadienoate. 2,3-Dihydroxytoluene + Oxygen <=> 2-Hydroxy-6-keto-2,4-heptadienoate (R04089, EC 1.13.11.2). Catalysed by catechol 2,3-dioxygenase: GO499_18230.
* 6-Hydroxynicotinate <=> 6-Oxo-1,4,5,6-tetrahydronicotinate. 6-Hydroxynicotinate + Reduced ferredoxin <=> 6-Oxo-1,4,5,6-tetrahydronicotinate + Oxidized ferredoxin (R03164, EC 1.3.7.1). Catalysed by 6-hydroxynicotinate reductase: GO499_18825.
* 6-Oxo-1,4,5,6-tetrahydronicotinate <=> 2-Formylglutarate. 6-Oxo-1,4,5,6-tetrahydronicotinate + 2 H2O <=> 2-Formylglutarate + Ammonia (R07984, EC 3.5.2.18). Catalysed by enamidase: GO499_18845.
* Formaldehyde <=> S-(Hydroxymethyl)glutathione. Glutathione + Formaldehyde <=> S-(Hydroxymethyl)glutathione (R06982, EC 4.4.1.22). Catalysed by S-(hydroxymethyl)glutathione synthase: gfa (GO499_15675).
* S-(Hydroxymethyl)glutathione <=> S-Formylglutathione. S-(Hydroxymethyl)glutathione + NAD+ <=> S-Formylglutathione + NADH + H+ (R06983, EC 1.1.1.284). Catalysed by S-(hydroxymethyl)glutathione dehydrogenase / alcohol dehydrogenase: GO499_14810, GO499_15630.
* S-Formylglutathione <=> Formate. S-Formylglutathione + H2O <=> Formate + Glutathione (R00527, EC 3.1.2.12). Catalysed by S-formylglutathione hydrolase: fghA (GO499_15625).
* N-Methyl-L-glutamate <=> Formaldehyde. N-Methyl-L-glutamate + Acceptor + H2O <=> L-Glutamate + Formaldehyde + Reduced acceptor (R00609, EC 1.5.99.5). Catalysed by methylglutamate dehydrogenase subunit A: GO499_10655; methylglutamate dehydrogenase subunit B: GO499_10650; methylglutamate dehydrogenase subunit C: GO499_10645.
* D-Gluconic acid <=> 6-Phospho-D-gluconate. ATP + D-Gluconic acid <=> ADP + 6-Phospho-D-gluconate (R01737, EC 2.7.1.12). Catalysed by gluconokinase: GO499_08705.
* 2-Dehydro-3-deoxy-D-gluconate <=> (4S)-4,6-Dihydroxy-2,5-dioxohexanoate. 2-Dehydro-3-deoxy-D-gluconate + NAD+ <=> (4S)-4,6-Dihydroxy-2,5-dioxohexanoate + NADH + H+ (R01542, EC 1.1.1.127). Catalysed by 2-dehydro-3-deoxy-D-gluconate 5-dehydrogenase: kduD (GO499_06065).
* L-Aspartate 4-semialdehyde <=> (2S,4S)-4-Hydroxy-2,3,4,5-tetrahydrodipicolinate. L-Aspartate 4-semialdehyde + Pyruvate <=> (2S,4S)-4-Hydroxy-2,3,4,5-tetrahydrodipicolinate + H2O (R10147, EC 4.3.3.7). Catalysed by 4-hydroxy-tetrahydrodipicolinate synthase: GO499_13065.
* 5-Hydroxyectoine <=> (2S,3S)-2-Acetamido-3-hydroxy-4-aminobutyrate. 5-Hydroxyectoine + H2O <=> (2S,3S)-2-Acetamido-3-hydroxy-4-aminobutyrate (R13638, EC 3.5.4.44). Catalysed by ectoine hydrolase: doeA.
* (2S,3S)-2-Acetamido-3-hydroxy-4-aminobutyrate <=> 4-Amino-L-allothreonine. (2S,3S)-2-Acetamido-3-hydroxy-4-aminobutyrate + H2O <=> 4-Amino-L-allothreonine + Acetate (R13639, EC 3.5.1.125). Catalysed by N2-acetyl-L-2,4-diaminobutanoate deacetylase: doeB.
* 3-Hydroxypimeloyl-CoA <=> 3-Oxopimeloyl-CoA. 3-Hydroxypimeloyl-CoA + NAD+ <=> 3-Oxopimeloyl-CoA + NADH + H+ (R05305, EC 1.1.1.35). Catalysed by 3-hydroxyacyl-CoA dehydrogenase / enoyl-CoA hydratase / 3-hydroxybutyryl-CoA epimerase: GO499_10375.
* Xanthine <=> Urate. Xanthine + NAD+ + H2O <=> Urate + NADH + H+ (R02103, EC 1.17.1.4). Catalysed by xanthine dehydrogenase YagR molybdenum-binding subunit: GO499_10500; xanthine dehydrogenase YagS FAD-binding subunit: GO499_10495; xanthine dehydrogenase small subunit: xdhA (GO499_11220); xanthine dehydrogenase large subunit: xdhB (GO499_11225); xanthine dehydrogenase YagT iron-sulfur-binding subunit: GO499_10490.
* 5-Hydroxyisourate <=> 5-Hydroxy-2-oxo-4-ureido-2,5-dihydro-1H-imidazole-5-carboxylate. 5-Hydroxyisourate + H2O <=> 5-Hydroxy-2-oxo-4-ureido-2,5-dihydro-1H-imidazole-5-carboxylate (R06601, EC 3.5.2.17). Catalysed by 5-hydroxyisourate hydrolase: uraH (GO499_16475).
* (S)-Allantoin <=> Allantoate. (S)-Allantoin + H2O <=> Allantoate (R02425, EC 3.5.2.5). Catalysed by allantoinase: puuE (GO499_16470).
* Urea <=> HCO3- + Ammonia. Urea + 2 H2O <=> HCO3- + 2 Ammonia (R13420, EC 3.5.1.5). Catalysed by urease subunit alpha: ureC (GO499_17385); urease subunit beta: GO499_17360; urease subunit gamma: GO499_17355.
* Ammonia <=> L-Glutamine. ATP + L-Glutamate + Ammonia <=> ADP + Orthophosphate + L-Glutamine (R00253, EC 6.3.1.2). Catalysed by glutamine synthetase: glnA (GO499_05875), GO499_08120, GO499_08830, GO499_19085, GO499_19120.
* (S)-Ureidoglycine <=> (S)-Ureidoglycolate. (S)-Ureidoglycine + H2O <=> (S)-Ureidoglycolate + Ammonia (R05554, EC 3.5.3.26). Catalysed by (S)-ureidoglycine aminohydrolase: GO499_16465.
* (S)-Allantoin <=> (R)(-)-Allantoin (R03925, EC 5.1.99.3). Catalysed by allantoin racemase: GO499_03795, GO499_08570.
* Acrylic acid <=> Acrylamide. Acrylic acid + Ammonia <=> Acrylamide + H2O (R05551, EC 3.5.1.4). Catalysed by amidase: GO499_03860.
* Acrylamide <=> Acrylonitrile. Acrylamide <=> Acrylonitrile + H2O (R05379, EC 4.2.1.84). Catalysed by nitrile hydratase subunit alpha: nthA (GO499_11415); nitrile hydratase subunit beta: nthB (GO499_11410).
* 3'-Phosphoadenylyl sulfate <=> Adenylyl sulfate. 3'-Phosphoadenylyl sulfate + H2O <=> Adenylyl sulfate + Orthophosphate (R00508, EC 3.1.3.7). Catalysed by 3'(2'), 5'-bisphosphate nucleotidase: cysQ (GO499_17445).
* Sulfite <=> Sulfate. Sulfite + Quinone + H2O <=> Sulfate + Hydroquinone (R11487, EC 1.8.5.6). Catalysed by sulfite dehydrogenase (quinone) subunit SoeA: GO499_19050; sulfite dehydrogenase (quinone) subunit SoeB: GO499_19040; sulfite dehydrogenase (quinone) subunit SoeC: GO499_19035.
* O-Succinyl-L-homoserine + Hydrogen sulfide <=> L-Homocysteine + Succinate (R01288, EC 2.5.1.48, 2.5.1.-). Catalysed by cystathionine gamma-synthase: GO499_07130; O-succinylhomoserine sulfhydrylase: metZ (GO499_03280).
* Thiosulfate <=> Sulfite. Thiosulfate + Cyanide ion <=> Sulfite + Thiocyanate (R01931, EC 2.8.1.1). Catalysed by thiosulfate/3-mercaptopyruvate sulfurtransferase: GO499_07320, sseA (GO499_16770).
* Parapyruvate <=> Pyruvate. Parapyruvate <=> 2 Pyruvate (R00008, EC 4.1.3.17). Catalysed by 4-hydroxy-4-methyl-2-oxoglutarate aldolase: ligK (GO499_06015).
* D-Glucose 1-phosphate <=> UDP-glucose. UTP + D-Glucose 1-phosphate <=> Diphosphate + UDP-glucose (R00289, EC 2.7.7.9). Catalysed by UTP--glucose-1-phosphate uridylyltransferase: galU (GO499_17460).
* 4-Carboxy-4-hydroxy-2-oxoadipate <=> Pyruvate + Oxaloacetate. 4-Carboxy-4-hydroxy-2-oxoadipate <=> Oxaloacetate + Pyruvate (R00350, EC 4.1.3.17). Catalysed by 4-hydroxy-4-methyl-2-oxoglutarate aldolase: ligK.
* O-Phospho-L-serine <=> L-Serine. O-Phospho-L-serine + H2O <=> L-Serine + Orthophosphate (R00582, EC 3.1.3.3). Catalysed by phosphoserine phosphatase: serB (GO499_09040).
* Ethanol <=> Acetaldehyde. Ethanol + NAD+ <=> Acetaldehyde + NADH + H+ (R00754, EC 1.1.1.1). Catalysed by S-(hydroxymethyl)glutathione dehydrogenase / alcohol dehydrogenase: GO499_14810, GO499_15630.
* D-Fructose 1-phosphate <=> Glycerone phosphate. D-Fructose 1-phosphate <=> Glycerone phosphate + D-Glyceraldehyde (R02568, EC 4.1.2.13). Catalysed by fructose-bisphosphate aldolase, class I: GO499_04885.
* alpha-D-Glucose <=> beta-D-Glucose (R01602, EC 5.1.3.3). Catalysed by aldose 1-epimerase: GO499_07045.
* D-Glucono-1,5-lactone <=> D-Gluconic acid. D-Glucono-1,5-lactone + H2O <=> D-Gluconic acid (R01519, EC 3.1.1.17). Catalysed by gluconolactonase: GO499_03515, GO499_14520.
* D-Glucose 1-phosphate <=> alpha-D-Glucose 6-phosphate (R00959, EC 5.4.2.2). Catalysed by phosphoglucomutase: GO499_02740.
* myo-Inositol <=> 2,4,6/3,5-Pentahydroxycyclohexanone. myo-Inositol + NAD+ <=> 2,4,6/3,5-Pentahydroxycyclohexanone + NADH + H+ (R01183, EC 1.1.1.18). Catalysed by myo-inositol 2-dehydrogenase / D-chiro-inositol 1-dehydrogenase: GO499_03385, iolG (GO499_09310).
* 2,4,6/3,5-Pentahydroxycyclohexanone <=> 3D-3,5/4-Trihydroxycyclohexane-1,2-dione. 2,4,6/3,5-Pentahydroxycyclohexanone <=> 3D-3,5/4-Trihydroxycyclohexane-1,2-dione + H2O (R02782, EC 4.2.1.44). Catalysed by inosose dehydratase: iolE (GO499_09270).
* 3D-3,5/4-Trihydroxycyclohexane-1,2-dione <=> 5-Deoxy-D-glucuronate. 3D-3,5/4-Trihydroxycyclohexane-1,2-dione + H2O <=> 5-Deoxy-D-glucuronate (R08603, EC 3.7.1.22). Catalysed by 3D-(3,5/4)-trihydroxycyclohexane-1,2-dione acylhydrolase (decyclizing): iolD (GO499_09275).
* 5-Deoxy-D-glucuronate <=> 2-Deoxy-5-keto-D-gluconic acid (R08503, EC 5.3.1.30). Catalysed by 5-deoxy-glucuronate isomerase: iolB (GO499_09265).
* 2-Deoxy-5-keto-D-gluconic acid <=> 2-Deoxy-5-keto-D-gluconic acid 6-phosphate. 2-Deoxy-5-keto-D-gluconic acid + ATP <=> 2-Deoxy-5-keto-D-gluconic acid 6-phosphate + ADP (R05661, EC 2.7.1.92). Catalysed by 5-dehydro-2-deoxygluconokinase: iolC (GO499_09280).
* D-Glucuronate <=> D-Fructuronate (R01482, EC 5.3.1.12). Catalysed by glucuronate isomerase: uxaC.
* Pyridoxamine <=> Pyridoxal. Pyridoxamine + H2O + Oxygen <=> Pyridoxal + Ammonia + Hydrogen peroxide (R01710, EC 1.4.3.5). Catalysed by pyridoxamine 5'-phosphate oxidase: pdxH (GO499_07080).
* Pyridoxine <=> Pyridoxal. Pyridoxine + Oxygen <=> Pyridoxal + Hydrogen peroxide (R01711, EC 1.4.3.5). Catalysed by pyridoxamine 5'-phosphate oxidase: pdxH.
* O-Phospho-L-homoserine <=> L-Threonine. O-Phospho-L-homoserine + H2O <=> L-Threonine + Orthophosphate (R01466, EC 4.2.3.1). Catalysed by threonine synthase: GO499_10990.
* L-Threonine <=> Glycine. L-Threonine <=> Glycine + Acetaldehyde (R00751, EC 4.1.2.48). Catalysed by threonine aldolase: GO499_14035.
* L-Homoserine <=> L-Aspartate 4-semialdehyde. L-Homoserine + NAD+ <=> L-Aspartate 4-semialdehyde + NADH + H+ (R01773, EC 1.1.1.3). Catalysed by homoserine dehydrogenase: GO499_10800.
* L-Homoserine <=> L-Aspartate 4-semialdehyde. L-Homoserine + NADP+ <=> L-Aspartate 4-semialdehyde + NADPH + H+ (R01775, EC 1.1.1.3). Catalysed by homoserine dehydrogenase: GO499_10800.
* L-Homoserine <=> O-Succinyl-L-homoserine. Succinyl-CoA + L-Homoserine <=> CoA + O-Succinyl-L-homoserine (R01777, EC 2.3.1.46). Catalysed by homoserine O-succinyltransferase/O-acetyltransferase: GO499_06930.
* Digalacturonate <=> D-Galacturonate. Digalacturonate + H2O <=> 2 D-Galacturonate (R07413, EC 3.2.1.67). Catalysed by galacturan 1,4-alpha-galacturonidase: GO499_03650.
* L-Rhamnose <=> L-Rhamnulose (R02437, EC 5.3.1.14). Catalysed by L-rhamnose isomerase / sugar isomerase: rhaI (GO499_12315).
* 2-Dehydro-3-deoxy-L-rhamnonate <=> 2,4-Diketo-3-deoxy-L-fuconate. 2-Dehydro-3-deoxy-L-rhamnonate + NAD+ <=> 2,4-Diketo-3-deoxy-L-fuconate + NADH + H+ (R11339, EC 1.1.1.401). Catalysed by 2-dehydro-3-deoxy-L-rhamnonate dehydrogenase (NAD+): GO499_10210.
* D-Mannonate <=> D-Fructuronate. D-Mannonate + NAD+ <=> D-Fructuronate + NADH + H+ (R02454, EC 1.1.1.57). Catalysed by fructuronate reductase: GO499_06070.
* epsilon-Caprolactone <=> 6-Hydroxyhexanoic acid. epsilon-Caprolactone + H2O <=> 6-Hydroxyhexanoic acid (R03751, EC 3.1.1.17). Catalysed by gluconolactonase: GO499_03515, GO499_14520.
* N-Succinyl-LL-2,6-diaminoheptanedioate <=> LL-2,6-Diaminoheptanedioate. N-Succinyl-LL-2,6-diaminoheptanedioate + H2O <=> Succinate + LL-2,6-Diaminoheptanedioate (R02734, EC 3.5.1.18). Catalysed by succinyl-diaminopimelate desuccinylase: dapE (GO499_13265), GO499_14895.
* LL-2,6-Diaminoheptanedioate <=> meso-2,6-Diaminoheptanedioate (R02735, EC 5.1.1.7). Catalysed by diaminopimelate epimerase: GO499_16510.
* meso-2,6-Diaminoheptanedioate <=> L-Lysine. meso-2,6-Diaminoheptanedioate <=> L-Lysine + CO2 (R00451, EC 4.1.1.20). Catalysed by diaminopimelate decarboxylase: lysA (GO499_18650).
* 2-Carboxy-2,5-dihydro-5-oxofuran-2-acetate <=> 3-Carboxy-cis,cis-muconate (R03307, EC 5.5.1.2). Catalysed by 3-carboxy-cis,cis-muconate cycloisomerase: GO499_04515.
* 2-Carboxy-2,5-dihydro-5-oxofuran-2-acetate <=> 2-Oxo-2,3-dihydrofuran-5-acetate. 2-Carboxy-2,5-dihydro-5-oxofuran-2-acetate <=> 2-Oxo-2,3-dihydrofuran-5-acetate + CO2 (R03470, EC 4.1.1.44). Catalysed by 4-carboxymuconolactone decarboxylase: GO499_02925, pcaC (GO499_04510).
* 3-Hydroxy-3-(4-methylpent-3-en-1-yl)glutaryl-CoA <=> 7-Methyl-3-oxo-6-octenoyl-CoA. 3-Hydroxy-3-(4-methylpent-3-en-1-yl)glutaryl-CoA <=> 7-Methyl-3-oxo-6-octenoyl-CoA + Acetate (R08090, EC 4.1.3.4). Catalysed by hydroxymethylglutaryl-CoA lyase: GO499_11975.
* (2E)-5-Methylhexa-2,4-dienoyl-CoA <=> 3-Hydroxy-5-methylhex-4-enoyl-CoA. (2E)-5-Methylhexa-2,4-dienoyl-CoA + H2O <=> 3-Hydroxy-5-methylhex-4-enoyl-CoA (R08093, EC 4.2.1.17). Catalysed by 3-hydroxyacyl-CoA dehydrogenase / enoyl-CoA hydratase / 3-hydroxybutyryl-CoA epimerase: GO499_10375.
* 3-Hydroxy-5-methylhex-4-enoyl-CoA <=> 5-Methyl-3-oxo-4-hexenoyl-CoA. 3-Hydroxy-5-methylhex-4-enoyl-CoA + NAD+ <=> 5-Methyl-3-oxo-4-hexenoyl-CoA + NADH + H+ (R08094, EC 1.1.1.35). Catalysed by 3-hydroxyacyl-CoA dehydrogenase / enoyl-CoA hydratase / 3-hydroxybutyryl-CoA epimerase: GO499_10375.
* O-Phospho-L-serine <=> 3-Phosphonooxypyruvate. O-Phospho-L-serine + 2-Oxoglutarate <=> 3-Phosphonooxypyruvate + L-Glutamate (R04173, EC 2.6.1.52). Catalysed by phosphoserine aminotransferase: GO499_07280.
* 2,3,4,5-Tetrahydrodipicolinate <=> (2S,4S)-4-Hydroxy-2,3,4,5-tetrahydrodipicolinate. 2,3,4,5-Tetrahydrodipicolinate + NAD+ + H2O <=> (2S,4S)-4-Hydroxy-2,3,4,5-tetrahydrodipicolinate + NADH + H+ (R04198, EC 1.17.1.8). Catalysed by 4-hydroxy-tetrahydrodipicolinate reductase: GO499_00285.
* 2,3,4,5-Tetrahydrodipicolinate <=> (2S,4S)-4-Hydroxy-2,3,4,5-tetrahydrodipicolinate. 2,3,4,5-Tetrahydrodipicolinate + NADP+ + H2O <=> (2S,4S)-4-Hydroxy-2,3,4,5-tetrahydrodipicolinate + NADPH + H+ (R04199, EC 1.17.1.8). Catalysed by 4-hydroxy-tetrahydrodipicolinate reductase: GO499_00285.
* Protoanemonin <=> cis-Acetylacrylate. Protoanemonin + H2O <=> cis-Acetylacrylate (R05510, EC 3.1.1.45). Catalysed by carboxymethylenebutenolidase: GO499_06840.
* 2,3,4,5-Tetrahydrodipicolinate <=> N-Succinyl-2-L-amino-6-oxoheptanedioate. Succinyl-CoA + 2,3,4,5-Tetrahydrodipicolinate + H2O <=> CoA + N-Succinyl-2-L-amino-6-oxoheptanedioate (R04365, EC 2.3.1.117). Catalysed by 2,3,4,5-tetrahydropyridine-2,6-dicarboxylate N-succinyltransferase: dapD (GO499_12905).
* N-Succinyl-LL-2,6-diaminoheptanedioate <=> N-Succinyl-2-L-amino-6-oxoheptanedioate. N-Succinyl-LL-2,6-diaminoheptanedioate + 2-Oxoglutarate <=> N-Succinyl-2-L-amino-6-oxoheptanedioate + L-Glutamate (R04475, EC 2.6.1.17). Catalysed by acetylornithine/N-succinyldiaminopimelate aminotransferase: GO499_11650.
* (1E,3E)-4-Hydroxybuta-1,3-diene-1,2,4-tricarboxylate <=> (1E)-4-Oxobut-1-ene-1,2,4-tricarboxylate. (1E)-4-Oxobut-1-ene-1,2,4-tricarboxylate <=> (1E,3E)-4-Hydroxybuta-1,3-diene-1,2,4-tricarboxylate (R07839, EC 5.3.2.8). Catalysed by 4-oxalomesaconate tautomerase: GO499_06020.
* cis-4-Carboxymethylenebut-2-en-4-olide <=> 2-Maleylacetate. cis-4-Carboxymethylenebut-2-en-4-olide + H2O <=> 2-Maleylacetate (R03893, EC 3.1.1.45). Catalysed by carboxymethylenebutenolidase: GO499_06840.
* 3-Sulfocatechol <=> 2-Hydroxymuconate. 3-Sulfocatechol + Oxygen + H2O <=> 2-Hydroxymuconate + Sulfite (R07795, EC 1.13.11.2). Catalysed by catechol 2,3-dioxygenase: GO499_18230.
* Chloroacetaldehyde <=> Chloroacetic acid. Chloroacetaldehyde + NAD+ + H2O <=> Chloroacetic acid + NADH + H+ (R05286, EC 1.2.1.3). Catalysed by aldehyde dehydrogenase (NAD+): GO499_14920.
* Chloroacetic acid <=> Glycolate. Chloroacetic acid + H2O <=> Glycolate + Hydrochloric acid (R05287, EC 3.8.1.2, 3.8.1.3). Catalysed by 2-haloacid dehalogenase: GO499_12475, GO499_13720; haloacetate dehalogenase: GO499_12855.
* trans-3-Chloro-2-propene-1-ol <=> trans-3-Chloroallyl aldehyde. trans-3-Chloro-2-propene-1-ol + NAD+ <=> trans-3-Chloroallyl aldehyde + NADH + H+ (R05233, EC 1.1.1.1). Catalysed by S-(hydroxymethyl)glutathione dehydrogenase / alcohol dehydrogenase: GO499_14810, GO499_15630.
* trans-3-Chloroallyl aldehyde <=> trans-3-Chloroacrylic acid. trans-3-Chloroallyl aldehyde + H2O <=> trans-3-Chloroacrylic acid + 2 H+ (R05237, EC 1.2.1.3). Catalysed by aldehyde dehydrogenase (NAD+): GO499_14920.
* cis-3-Chloro-2-propene-1-ol <=> cis-3-Chloroallyl aldehyde. cis-3-Chloro-2-propene-1-ol + NAD+ <=> cis-3-Chloroallyl aldehyde + NADH + H+ (R05234, EC 1.1.1.1). Catalysed by S-(hydroxymethyl)glutathione dehydrogenase / alcohol dehydrogenase: GO499_14810, GO499_15630.
* cis-3-Chloroallyl aldehyde <=> cis-3-Chloroacrylic acid. cis-3-Chloroallyl aldehyde + H2O <=> cis-3-Chloroacrylic acid + 2 H+ (R05238, EC 1.2.1.3). Catalysed by aldehyde dehydrogenase (NAD+): GO499_14920.
* 3-Vinylcatechol <=> 2-Hydroxy-6-oxoocta-2,4,7-trienoate. 3-Vinylcatechol + Oxygen <=> 2-Hydroxy-6-oxoocta-2,4,7-trienoate (R05404, EC 1.13.11.2). Catalysed by catechol 2,3-dioxygenase: GO499_18230.
* 3-(3-Hydroxyphenyl)propanoic acid <=> 3-(2,3-Dihydroxyphenyl)propanoate. 3-(3-Hydroxyphenyl)propanoic acid + Oxygen + NADH + H+ <=> 3-(2,3-Dihydroxyphenyl)propanoate + H2O + NAD+ (R06786, EC 1.14.13.127). Catalysed by 3-(3-hydroxy-phenyl)propionate hydroxylase: GO499_10125.
* Phenylpropanoate <=> cis-3-(Carboxy-ethyl)-3,5-cyclo-hexadiene-1,2-diol. Phenylpropanoate + Oxygen + NADH + H+ <=> cis-3-(Carboxy-ethyl)-3,5-cyclo-hexadiene-1,2-diol + NAD+ (R06782, EC 1.14.12.19). Catalysed by 3-phenylpropionate/trans-cinnamate dioxygenase ferredoxin reductase component: GO499_15495; 3-phenylpropionate/trans-cinnamate dioxygenase ferredoxin component: GO499_07350.
* 4-Chlorocatechol <=> 5-Chloro-2-hydroxymuconic semialdehyde. 4-Chlorocatechol + Oxygen <=> 5-Chloro-2-hydroxymuconic semialdehyde (R05406, EC 1.13.11.2). Catalysed by catechol 2,3-dioxygenase: GO499_18230.
* cis-2-Chloro-4-carboxymethylenebut-2-en-1,4-olide <=> 2-Chloromaleylacetate. cis-2-Chloro-4-carboxymethylenebut-2-en-1,4-olide + H2O <=> 2-Chloromaleylacetate (R05511, EC 3.1.1.45). Catalysed by carboxymethylenebutenolidase: GO499_06840.
* trans-4-Carboxymethylenebut-2-en-4-olide <=> 2-Maleylacetate. trans-4-Carboxymethylenebut-2-en-4-olide + H2O <=> 2-Maleylacetate (R06838, EC 3.1.1.45). Catalysed by carboxymethylenebutenolidase: GO499_06840.
* D-Mannonate <=> 2-Dehydro-3-deoxy-D-gluconate. D-Mannonate <=> 2-Dehydro-3-deoxy-D-gluconate + H2O (R05606, EC 4.2.1.8). Catalysed by mannonate dehydratase: uxuA (GO499_06075); mannonate dehydratase: GO499_09530.
* Ferulate <=> Feruloyl-CoA. Ferulate + CoA + ATP <=> Feruloyl-CoA + Products of ATP breakdown (R05744, EC 6.2.1.34). Catalysed by trans-feruloyl-CoA synthase: GO499_03930.
* 2,5-Dichloro-carboxymethylenebut-2-en-4-olide <=> 2,5-Dichloro-4-oxohex-2-enedioate. 2,5-Dichloro-carboxymethylenebut-2-en-4-olide + H2O <=> 2,5-Dichloro-4-oxohex-2-enedioate (R06835, EC 3.1.1.45). Catalysed by carboxymethylenebutenolidase: GO499_06840.
* 1-Hydroxymethylnaphthalene <=> 1-Naphthaldehyde. 1-Hydroxymethylnaphthalene + NAD+ <=> 1-Naphthaldehyde + NADH + H+ (R06917, EC 1.1.1.1). Catalysed by S-(hydroxymethyl)glutathione dehydrogenase / alcohol dehydrogenase: GO499_14810, GO499_15630.
* (2-Naphthyl)methanol <=> 2-Naphthaldehyde. (2-Naphthyl)methanol + NAD+ <=> 2-Naphthaldehyde + NADH + H+ (R06927, EC 1.1.1.1). Catalysed by S-(hydroxymethyl)glutathione dehydrogenase / alcohol dehydrogenase: GO499_14810, GO499_15630.
* Phenylacetonitrile <=> 2-Phenylacetamide. Phenylacetonitrile + H2O <=> 2-Phenylacetamide (R07854, EC 4.2.1.84). Catalysed by nitrile hydratase subunit alpha: nthA; nitrile hydratase subunit beta: nthB.
* 2-Phenylacetamide <=> Phenylacetic acid. 2-Phenylacetamide + H2O <=> Phenylacetic acid + Ammonia (R02540, EC 3.5.1.4). Catalysed by amidase: GO499_03860.
* Phenylacetonitrile <=> Phenylacetic acid. Phenylacetonitrile + 2 H2O <=> Phenylacetic acid + Ammonia (R07855, EC 3.5.5.1). Catalysed by nitrilase: GO499_03695.
* Bromoxynil <=> 3,5-Dibromo-4-hydroxybenzamide. Bromoxynil + H2O <=> 3,5-Dibromo-4-hydroxybenzamide (R07780, EC 4.2.1.84). Catalysed by nitrile hydratase subunit alpha: nthA; nitrile hydratase subunit beta: nthB.
* Benzonitrile <=> Benzoate. Benzonitrile + 2 H2O <=> Benzoate + Ammonia (R05591, EC 3.5.5.1). Catalysed by nitrilase: GO499_03695.
* Benzonitrile <=> Benzamide. Benzonitrile + H2O <=> Benzamide (R05596, EC 4.2.1.84). Catalysed by nitrile hydratase subunit alpha: nthA; nitrile hydratase subunit beta: nthB.
* Benzamide <=> Benzoate. Benzamide + H2O <=> Benzoate + Ammonia (R05590, EC 3.5.1.4). Catalysed by amidase: GO499_03860.
* 5-Fluoromuconolactone <=> 2-Maleylacetate. 5-Fluoromuconolactone + H2O <=> 2-Maleylacetate + Hydrofluoric acid (R08120, EC 3.1.1.45). Catalysed by carboxymethylenebutenolidase: GO499_06840.
* 4-Fluoromuconolactone <=> 2-Maleylacetate. 4-Fluoromuconolactone + H2O <=> 2-Maleylacetate + Hydrofluoric acid (R08121, EC 3.1.1.45). Catalysed by carboxymethylenebutenolidase: GO499_06840.
* L-Fucose <=> L-Fucono-1,5-lactone. L-Fucose + NAD+ <=> L-Fucono-1,5-lactone + NADH + H+ (R08926, EC 1.1.1.122). Catalysed by D-threo-aldose 1-dehydrogenase: GO499_07890.
* L-Fucono-1,5-lactone <=> L-Fuconate. L-Fucono-1,5-lactone + H2O <=> L-Fuconate (R10689, EC 3.1.1.120). Catalysed by L-fucono-1,5-lactonase: GO499_07920.
* 2-Dehydro-3-deoxy-L-fuconate <=> 2,4-Diketo-3-deoxy-L-fuconate. 2-Dehydro-3-deoxy-L-fuconate + NAD+ <=> 2,4-Diketo-3-deoxy-L-fuconate + NADH + H+ (R10690, EC 1.1.1.434). Catalysed by 2-dehydro-3-deoxy-L-fuconate 4-dehydrogenase: GO499_10240.
* 2,3,5-Trichlorodienelactone <=> 2,3,5-Trichloromaleylacetate. 2,3,5-Trichlorodienelactone + H2O <=> 2,3,5-Trichloromaleylacetate (R09136, EC 3.1.1.45). Catalysed by carboxymethylenebutenolidase: GO499_06840.
* 3-Chloro-2-methyldienelactone <=> 3-Chloro-2-methylmaleylacetate. 3-Chloro-2-methyldienelactone + H2O <=> 3-Chloro-2-methylmaleylacetate (R09220, EC 3.1.1.45). Catalysed by carboxymethylenebutenolidase: GO499_06840.
* 2-Chloro-5-methyl-cis-dienelactone <=> 2-Chloro-5-methylmaleylacetate. 2-Chloro-5-methyl-cis-dienelactone + H2O <=> 2-Chloro-5-methylmaleylacetate (R09222, EC 3.1.1.45). Catalysed by carboxymethylenebutenolidase: GO499_06840.
* D-erythro-3-Hydroxyaspartate <=> Glyoxylate + Glycine. D-erythro-3-Hydroxyaspartate <=> Glycine + Glyoxylate (R09718, EC 4.1.3.41). Catalysed by 3-hydroxy-D-aspartate aldolase: GO499_17965.
* 1D-chiro-Inositol <=> 1-Keto-D-chiro-inositol. 1D-chiro-Inositol + NAD+ <=> 1-Keto-D-chiro-inositol + NADH + H+ (R09951, EC 1.1.1.369). Catalysed by myo-inositol 2-dehydrogenase / D-chiro-inositol 1-dehydrogenase: GO499_03385, iolG.
* D-erythro-3-Hydroxyaspartate <=> Iminoaspartate. D-erythro-3-Hydroxyaspartate <=> Iminoaspartate + H2O (R13464, EC 4.2.1.184). Catalysed by (3S)-3-hydroxy-D-aspartate dehydratase: GO499_17960.

[Other genes on the map]
* kduI (GO499_06060): 5-dehydro-4-deoxy-D-glucuronate isomerase [K01815; EC 5.3.1.17]
* GO499_07885: ribose ABC transporter [K02431; EC 5.1.3.29]
* GO499_07195: 2Fe-2S iron-sulfur cluster binding domain-containing protein [K04755]
* GO499_06055: cupin domain-containing protein [K26933; EC 4.2.99.25]
* GO499_09490: cupin domain-containing protein [K26933; EC 4.2.99.25]
* GO499_15750: 3-keto-5-aminohexanoate cleavage protein [K27848; EC 2.3.1.318]
* GO499_17970: ornithine cyclodeaminase family protein [K28178; EC 1.4.1.29]

[Modules complete in this genome]
* Ectoine biosynthesis, aspartate => ectoine (M00033)
* Pentose phosphate pathway (Pentose phosphate cycle) (M00004)
* Pentose phosphate pathway, oxidative phase, glucose-6P => ribulose-5P (M00006)
* Pentose phosphate pathway, non-oxidative phase, fructose-6P => ribose-5P (M00007)
* Entner-Doudoroff pathway, glucose-6P => glyceraldehyde-3P + pyruvate (M00008)
* Ethylmalonyl pathway (M00373)
* Assimilatory nitrate reduction, nitrate => ammonia (M00531)
* CAM (Crassulacean acid metabolism), dark (M00168)
* CAM (Crassulacean acid metabolism), light (M00169)
* Ectoine degradation, ectoine => aspartate (M00919)
* Dimethylsulfoniopropionate (DMSP) degradation, demethylation pathway, DMSP => methanethiol (M00990)

[Related pathways]
* Glycolysis / Gluconeogenesis; Citrate cycle (TCA cycle); Pentose phosphate pathway; Fructose and mannose metabolism; Ascorbate and aldarate metabolism; Purine metabolism; Glycine, serine and threonine metabolism; Lysine biosynthesis; Lysine degradation; Tyrosine metabolism; Phenylalanine metabolism; Chlorocyclohexane and chlorobenzene degradation; Benzoate degradation; Fluorobenzoate degradation; Phosphonate and phosphinate metabolism; Inositol phosphate metabolism; Pyruvate metabolism; Xylene degradation; Toluene degradation; Chloroalkane and chloroalkene degradation; Naphthalene degradation; Aminobenzoate degradation; Glyoxylate and dicarboxylate metabolism; Styrene degradation; Methane metabolism; Vitamin B6 metabolism; Nicotinate and nicotinamide metabolism; Pinene, camphor and geraniol degradation; Nitrogen metabolism; Sulfur metabolism; Caprolactam degradation
